4B03 (sirno/niche_expansion_data): Tyrosine metabolism
Organism: an organism or community that the file does not name
6 reactions and 4 genes.
The model file names no subsystems; reactions are grouped by the subsystem or pathway that their identifiers have in BiGG, VMH, KEGG or MetaCyc, so a group may be only a fragment of its pathway.

1. 4 Hydroxyphenylpyruvateoxygen oxidoreductase (34HPPOR), EC 1.13.11.27
   3-(4-Hydroxyphenyl)pyruvate + O2 → CO2 + Homogentisate  (cytosol)
   Genes: SEED_fig_6666666_336698_peg_2690

2. Homogentisateoxygen 1 2 oxidoreductase  decyclizing (HGNTOR), EC 1.13.11.5
   O2 + Homogentisate → H+ + 4 Maleylacetoacetate  (cytosol)
   Genes: SEED_fig_6666666_336698_peg_2691

3. Maleylacetoacetate isomerase (MACACI), EC 5.2.1.2
   4 Maleylacetoacetate → 4 Fumarylacetoacetate  (cytosol)
   Genes: SEED_fig_6666666_336698_peg_473

4. Fumarylacetoacetase (FUMAC), EC 3.7.1.2
   H2O + 4 Fumarylacetoacetate → Acetoacetate + Fumarate + H+  (cytosol)

5. 2-hydroxyhepta-2,4-diene-1,7-dioate isomerase (HHDDI)
   2-Hydroxyhepta-2-4-dienedioate ⇌ 2-Oxohept-3-ene-1,7-dioate  (cytosol)
   Genes: SEED_fig_6666666_336698_peg_3751

6. 2-oxo-hept-3-ene-1,7-dioate hydratase (OHEDH), EC 4.2.1.-
   H2O + 2-Oxohept-3-ene-1,7-dioate → 2,4-Dihydroxyhept-2-enedioate  (cytosol)

Genes: SEED_fig_6666666_336698_peg_2690, SEED_fig_6666666_336698_peg_2691, SEED_fig_6666666_336698_peg_3751, SEED_fig_6666666_336698_peg_473